One subsystem of Path2Models BMID000000141454, a genome-scale metabolic model of Kitasatospora setae (strain ATCC 33774 / DSM 43861 / JCM 3304 / KCC A-0304 / NBRC 14216 / KM-6054): 2 reactions and 4 genes.
The model assigns no subsystems; reactions are grouped by the KEGG pathway of their KEGG reaction, so a group may be only a fragment of its pathway. Arrows are two-way because the pipeline did not curate directions.

1. D-alanine:D-alanine ligase (ADP-forming), EC 6.3.2.4
   H(+) + D-alanyl-D-alanine + ADP + phosphate <=> 2 D-alanine zwitterion + ATP  (intracellular)
   Genes: KSE_51500 or MetaCyc_GJFD_5158_MONOMER

2. alanine racemase, EC 5.1.1.1
   D-alanine zwitterion <=> L-alanine zwitterion  (intracellular)
   Genes: KSE_31220 or MetaCyc_GJFD_3119_MONOMER

Genes: KSE_51500, MetaCyc_GJFD_5158_MONOMER, KSE_31220, MetaCyc_GJFD_3119_MONOMER

Subsystem: D-Alanine metabolism